KBase model GCF_000145255.1: Inorganic Ion Transport and Metabolism
Organism: Gallionella capsiferriformans ES-2
8 reactions and 17 genes.
The model file names no subsystems; reactions are grouped by the subsystem or pathway that their identifiers have in BiGG, VMH, KEGG or MetaCyc, so a group may be only a fragment of its pathway.

1. Cadmium-translocating P-type ATPase, EC 3.6.3.3, 3.6.3.46, 3.A.3.-.-
   H2O [cytosol] + ATP [cytosol] + Cd2+ [cytosol] => ADP [cytosol] + Phosphate [cytosol] + H+ [cytosol] + Cd2+ [extracellular space]
   Genes: GALF_RS13025 and GALF_RS03585 and GALF_RS08715 and GALF_RS04345 and GALF_RS13580 and GALF_RS10845

2. iron (II) transport via ABC system
   H2O [cytosol] + ATP [cytosol] + Fe2+ [extracellular space] => ADP [cytosol] + Phosphate [cytosol] + H+ [cytosol] + Fe2+ [cytosol]
   Genes: GALF_RS10965

3. phosphate-transporting ATPase, EC 3.6.3.27, 3.A.1.7.-, 7.3.2.1
   H2O [cytosol] + ATP [cytosol] + Phosphate [extracellular space] <=> ADP [cytosol] + 2 Phosphate [cytosol] + H+ [cytosol]
   Genes: GALF_RS11350 and GALF_RS11365 and GALF_RS11355 and GALF_RS11360

4. zinc transport via ABC system, EC 3.A.1.15.-, 7.2.2.s
   H2O [cytosol] + ATP [cytosol] + Zn2+ [extracellular space] => ADP [cytosol] + Phosphate [cytosol] + Zn2+ [cytosol] + H+ [cytosol]
   Genes: GALF_RS10430 and GALF_RS10435

5. sulfate-transporting ATPase, EC 3.6.3.25
   H2O [cytosol] + ATP [cytosol] + Sulfate [extracellular space] => ADP [cytosol] + Phosphate [cytosol] + Sulfate [cytosol] + H+ [cytosol]
   Genes: GALF_RS09605 and GALF_RS09595 and GALF_RS09600 and GALF_RS09585

6. ATP phosphohydrolase (ferric-ion-transporting), EC 3.6.3.30, 7.2.2.e
   H2O [cytosol] + ATP [cytosol] + fe3 [extracellular space] => ADP [cytosol] + Phosphate [cytosol] + H+ [cytosol] + fe3 [cytosol]

7. Mercury (Hg+2) ABC transporter
   H2O [cytosol] + ATP [cytosol] + Hg2+ [cytosol] => ADP [cytosol] + Phosphate [cytosol] + H+ [cytosol] + Hg2+ [extracellular space]
   Genes: GALF_RS13025 and GALF_RS03585 and GALF_RS08715 and GALF_RS04345 and GALF_RS13580 and GALF_RS10845

8. thiosulfate transport via ABC system, EC 3.6.3.25, 7.3.2.d
   H2O [cytosol] + ATP [cytosol] + H2S2O3 [extracellular space] => ADP [cytosol] + Phosphate [cytosol] + H+ [cytosol] + H2S2O3 [cytosol]
   Genes: GALF_RS09585 or GALF_RS09605

Genes: GALF_RS13025, GALF_RS03585, GALF_RS08715, GALF_RS04345, GALF_RS13580, GALF_RS10845, GALF_RS10965, GALF_RS11350, GALF_RS11365, GALF_RS11355, GALF_RS11360, GALF_RS10430, GALF_RS10435, GALF_RS09605, GALF_RS09595, GALF_RS09600, GALF_RS09585